A KEGG organism pathway
Organism: Sphingobacterium zhuxiongii (Prokaryotes > Bacteria > Bacteroidota > Sphingobacterium) (part 1 of 6)
Derived from the reference map by orthology, which does not show that the pathway is active here.

Reaction sequence 1:
1) Acetyl-[acyl-carrier protein] + Malonyl-[acyl-carrier protein] <=> Acetoacetyl-[acp]. Acetyl-[acyl-carrier protein] + Malonyl-[acyl-carrier protein] <=> Acetoacetyl-[acp] + CO2 + Acyl-carrier protein (R04355, EC 2.3.1.179, 2.3.1.41). Catalysed by 3-oxoacyl-[acyl-carrier-protein] synthase I: GFH32_06115, GFH32_06140; 3-oxoacyl-[acyl-carrier-protein] synthase II: GFH32_06100, fabF (GFH32_15350).
2) Acetoacetyl-[acp] <=> (3R)-3-Hydroxybutanoyl-[acyl-carrier protein]. (3R)-3-Hydroxybutanoyl-[acyl-carrier protein] + NADP+ <=> Acetoacetyl-[acp] + NADPH + H+ (R04533, EC 1.1.1.100). Catalysed by 3-oxoacyl-[acyl-carrier protein] reductase: fabG (GFH32_06145), fabG (GFH32_06765), GFH32_07690, GFH32_08555.
3) (3R)-3-Hydroxybutanoyl-[acyl-carrier protein] <=> But-2-enoyl-[acyl-carrier protein]. (3R)-3-Hydroxybutanoyl-[acyl-carrier protein] <=> But-2-enoyl-[acyl-carrier protein] + H2O (R04428, EC 4.2.1.59). Catalysed by 3-hydroxyacyl-[acyl-carrier-protein] dehydratase: GFH32_06080; UDP-3-O-[3-hydroxymyristoyl] N-acetylglucosamine deacetylase / 3-hydroxyacyl-[acyl-carrier-protein] dehydratase: GFH32_16115.
4) But-2-enoyl-[acyl-carrier protein] <=> Butyryl-[acp]. Butyryl-[acp] + NAD+ <=> But-2-enoyl-[acyl-carrier protein] + NADH + H+ (R04429, EC 1.3.1.9). Catalysed by enoyl-[acyl-carrier protein] reductase / trans-2-enoyl-CoA reductase (NAD+): fabV (GFH32_07715).
5) Butyryl-[acp] + Malonyl-[acyl-carrier protein] <=> 3-Oxohexanoyl-[acp]. Butyryl-[acp] + Malonyl-[acyl-carrier protein] <=> 3-Oxohexanoyl-[acp] + CO2 + Acyl-carrier protein (R04952, EC 2.3.1.179, 2.3.1.41). Catalysed by 3-oxoacyl-[acyl-carrier-protein] synthase I: GFH32_06115, GFH32_06140; 3-oxoacyl-[acyl-carrier-protein] synthase II: GFH32_06100, fabF.
6) 3-Oxohexanoyl-[acp] <=> (3R)-3-Hydroxyhexanoyl-[acyl-carrier protein]. (3R)-3-Hydroxyhexanoyl-[acyl-carrier protein] + NADP+ <=> 3-Oxohexanoyl-[acp] + NADPH + H+ (R04953, EC 1.1.1.100). Catalysed by 3-oxoacyl-[acyl-carrier protein] reductase: fabG, GFH32_07690, GFH32_08555.
7) (3R)-3-Hydroxyhexanoyl-[acyl-carrier protein] <=> trans-Hex-2-enoyl-[acp]. (3R)-3-Hydroxyhexanoyl-[acyl-carrier protein] <=> trans-Hex-2-enoyl-[acp] + H2O (R04954, EC 4.2.1.59). Catalysed by 3-hydroxyacyl-[acyl-carrier-protein] dehydratase: GFH32_06080; UDP-3-O-[3-hydroxymyristoyl] N-acetylglucosamine deacetylase / 3-hydroxyacyl-[acyl-carrier-protein] dehydratase: GFH32_16115.
8) trans-Hex-2-enoyl-[acp] <=> Hexanoyl-[acp]. Hexanoyl-[acp] + NAD+ <=> trans-Hex-2-enoyl-[acp] + NADH + H+ (R04955, EC 1.3.1.9). Catalysed by enoyl-[acyl-carrier protein] reductase / trans-2-enoyl-CoA reductase (NAD+): fabV.
9) Hexanoyl-[acp] + Malonyl-[acyl-carrier protein] <=> 3-Oxooctanoyl-[acp]. Hexanoyl-[acp] + Malonyl-[acyl-carrier protein] <=> 3-Oxooctanoyl-[acp] + CO2 + Acyl-carrier protein (R04957, EC 2.3.1.179, 2.3.1.41). Catalysed by 3-oxoacyl-[acyl-carrier-protein] synthase I: GFH32_06115, GFH32_06140; 3-oxoacyl-[acyl-carrier-protein] synthase II: GFH32_06100, fabF.
10) 3-Oxooctanoyl-[acp] <=> (3R)-3-Hydroxyoctanoyl-[acyl-carrier protein]. (3R)-3-Hydroxyoctanoyl-[acyl-carrier protein] + NADP+ <=> 3-Oxooctanoyl-[acp] + NADPH + H+ (R04536, EC 1.1.1.100). Catalysed by 3-oxoacyl-[acyl-carrier protein] reductase: fabG, GFH32_07690, GFH32_08555.
11) (3R)-3-Hydroxyoctanoyl-[acyl-carrier protein] <=> trans-Oct-2-enoyl-[acp]. (3R)-3-Hydroxyoctanoyl-[acyl-carrier protein] <=> trans-Oct-2-enoyl-[acp] + H2O (R04537, EC 4.2.1.59). Catalysed by 3-hydroxyacyl-[acyl-carrier-protein] dehydratase: GFH32_06080; UDP-3-O-[3-hydroxymyristoyl] N-acetylglucosamine deacetylase / 3-hydroxyacyl-[acyl-carrier-protein] dehydratase: GFH32_16115.
12) trans-Oct-2-enoyl-[acp] <=> Octanoyl-[acp]. Octanoyl-[acp] + NAD+ <=> trans-Oct-2-enoyl-[acp] + NADH + H+ (R04958, EC 1.3.1.9). Catalysed by enoyl-[acyl-carrier protein] reductase / trans-2-enoyl-CoA reductase (NAD+): fabV.
13) Octanoyl-[acp] + Malonyl-[acyl-carrier protein] <=> 3-Oxodecanoyl-[acp]. Octanoyl-[acp] + Malonyl-[acyl-carrier protein] <=> 3-Oxodecanoyl-[acp] + CO2 + Acyl-carrier protein (R04960, EC 2.3.1.179, 2.3.1.41). Catalysed by 3-oxoacyl-[acyl-carrier-protein] synthase I: GFH32_06115, GFH32_06140; 3-oxoacyl-[acyl-carrier-protein] synthase II: GFH32_06100, fabF.
14) 3-Oxodecanoyl-[acp] <=> (3R)-3-Hydroxydecanoyl-[acyl-carrier protein]. (3R)-3-Hydroxydecanoyl-[acyl-carrier protein] + NADP+ <=> 3-Oxodecanoyl-[acp] + NADPH (R04534, EC 1.1.1.100). Catalysed by 3-oxoacyl-[acyl-carrier protein] reductase: fabG, GFH32_07690, GFH32_08555.
15) (3R)-3-Hydroxydecanoyl-[acyl-carrier protein] <=> trans-Dec-2-enoyl-[acp]. (3R)-3-Hydroxydecanoyl-[acyl-carrier protein] <=> trans-Dec-2-enoyl-[acp] + H2O (R04535, EC 4.2.1.59). Catalysed by 3-hydroxyacyl-[acyl-carrier-protein] dehydratase: GFH32_06080; UDP-3-O-[3-hydroxymyristoyl] N-acetylglucosamine deacetylase / 3-hydroxyacyl-[acyl-carrier-protein] dehydratase: GFH32_16115.
16) trans-Dec-2-enoyl-[acp] <=> Decanoyl-[acp]. Decanoyl-[acp] + NAD+ <=> trans-Dec-2-enoyl-[acp] + NADH + H+ (R04961, EC 1.3.1.9). Catalysed by enoyl-[acyl-carrier protein] reductase / trans-2-enoyl-CoA reductase (NAD+): fabV.
17) Decanoyl-[acp] + Malonyl-[acyl-carrier protein] <=> 3-Oxododecanoyl-[acp]. Decanoyl-[acp] + Malonyl-[acyl-carrier protein] <=> 3-Oxododecanoyl-[acp] + CO2 + Acyl-carrier protein (R04963, EC 2.3.1.179, 2.3.1.41). Catalysed by 3-oxoacyl-[acyl-carrier-protein] synthase I: GFH32_06115, GFH32_06140; 3-oxoacyl-[acyl-carrier-protein] synthase II: GFH32_06100, fabF.
18) 3-Oxododecanoyl-[acp] <=> (3R)-3-Hydroxydodecanoyl-[acyl-carrier protein]. (3R)-3-Hydroxydodecanoyl-[acyl-carrier protein] + NADP+ <=> 3-Oxododecanoyl-[acp] + NADPH + H+ (R04964, EC 1.1.1.100). Catalysed by 3-oxoacyl-[acyl-carrier protein] reductase: fabG, GFH32_07690, GFH32_08555.
19) (3R)-3-Hydroxydodecanoyl-[acyl-carrier protein] <=> trans-Dodec-2-enoyl-[acp]. (3R)-3-Hydroxydodecanoyl-[acyl-carrier protein] <=> trans-Dodec-2-enoyl-[acp] + H2O (R04965, EC 4.2.1.59). Catalysed by 3-hydroxyacyl-[acyl-carrier-protein] dehydratase: GFH32_06080; UDP-3-O-[3-hydroxymyristoyl] N-acetylglucosamine deacetylase / 3-hydroxyacyl-[acyl-carrier-protein] dehydratase: GFH32_16115.
20) trans-Dodec-2-enoyl-[acp] <=> Dodecanoyl-[acyl-carrier protein]. Dodecanoyl-[acyl-carrier protein] + NAD+ <=> trans-Dodec-2-enoyl-[acp] + NADH + H+ (R04724, EC 1.3.1.9). Catalysed by enoyl-[acyl-carrier protein] reductase / trans-2-enoyl-CoA reductase (NAD+): fabV.
21) Dodecanoyl-[acyl-carrier protein] + Malonyl-[acyl-carrier protein] <=> 3-Oxotetradecanoyl-[acp]. Dodecanoyl-[acyl-carrier protein] + Malonyl-[acyl-carrier protein] <=> 3-Oxotetradecanoyl-[acp] + CO2 + Acyl-carrier protein (R04726, EC 2.3.1.179, 2.3.1.41). Catalysed by 3-oxoacyl-[acyl-carrier-protein] synthase I: GFH32_06115, GFH32_06140; 3-oxoacyl-[acyl-carrier-protein] synthase II: GFH32_06100, fabF.
22) 3-Oxotetradecanoyl-[acp] <=> (3R)-3-Hydroxytetradecanoyl-[acyl-carrier protein]. (3R)-3-Hydroxytetradecanoyl-[acyl-carrier protein] + NADP+ <=> 3-Oxotetradecanoyl-[acp] + NADPH + H+ (R04566, EC 1.1.1.100). Catalysed by 3-oxoacyl-[acyl-carrier protein] reductase: fabG, GFH32_07690, GFH32_08555.
23) (3R)-3-Hydroxytetradecanoyl-[acyl-carrier protein] <=> trans-Tetradec-2-enoyl-[acp]. (3R)-3-Hydroxytetradecanoyl-[acyl-carrier protein] <=> trans-Tetradec-2-enoyl-[acp] + H2O (R04568, EC 4.2.1.59). Catalysed by 3-hydroxyacyl-[acyl-carrier-protein] dehydratase: GFH32_06080; UDP-3-O-[3-hydroxymyristoyl] N-acetylglucosamine deacetylase / 3-hydroxyacyl-[acyl-carrier-protein] dehydratase: GFH32_16115.
24) trans-Tetradec-2-enoyl-[acp] <=> Tetradecanoyl-[acp]. Tetradecanoyl-[acp] + NAD+ <=> trans-Tetradec-2-enoyl-[acp] + NADH + H+ (R04966, EC 1.3.1.9). Catalysed by enoyl-[acyl-carrier protein] reductase / trans-2-enoyl-CoA reductase (NAD+): fabV.
25) Tetradecanoyl-[acp] + Malonyl-[acyl-carrier protein] <=> 3-Oxohexadecanoyl-[acp]. Tetradecanoyl-[acp] + Malonyl-[acyl-carrier protein] <=> 3-Oxohexadecanoyl-[acp] + CO2 + Acyl-carrier protein (R04968, EC 2.3.1.179, 2.3.1.41). Catalysed by 3-oxoacyl-[acyl-carrier-protein] synthase I: GFH32_06115, GFH32_06140; 3-oxoacyl-[acyl-carrier-protein] synthase II: GFH32_06100, fabF.
26) 3-Oxohexadecanoyl-[acp] <=> (3R)-3-Hydroxypalmitoyl-[acyl-carrier protein]. (3R)-3-Hydroxypalmitoyl-[acyl-carrier protein] + NADP+ <=> 3-Oxohexadecanoyl-[acp] + NADPH + H+ (R04543, EC 1.1.1.100). Catalysed by 3-oxoacyl-[acyl-carrier protein] reductase: fabG, GFH32_07690, GFH32_08555.
27) (3R)-3-Hydroxypalmitoyl-[acyl-carrier protein] <=> trans-Hexadec-2-enoyl-[acp]. (3R)-3-Hydroxypalmitoyl-[acyl-carrier protein] <=> trans-Hexadec-2-enoyl-[acp] + H2O (R04544, EC 4.2.1.59). Catalysed by 3-hydroxyacyl-[acyl-carrier-protein] dehydratase: GFH32_06080; UDP-3-O-[3-hydroxymyristoyl] N-acetylglucosamine deacetylase / 3-hydroxyacyl-[acyl-carrier-protein] dehydratase: GFH32_16115.
28) trans-Hexadec-2-enoyl-[acp] <=> Hexadecanoyl-[acp]. Hexadecanoyl-[acp] + NAD+ <=> trans-Hexadec-2-enoyl-[acp] + NADH + H+ (R04969, EC 1.3.1.9). Catalysed by enoyl-[acyl-carrier protein] reductase / trans-2-enoyl-CoA reductase (NAD+): fabV.

Reaction sequence 2:
1) Acetyl-CoA + Oxaloacetate <=> Citrate. Citrate + CoA <=> Acetyl-CoA + H2O + Oxaloacetate (R00351, EC 2.3.3.1, 2.3.3.5). Catalysed by citrate synthase: GFH32_03690; 2-methylcitrate synthase: prpC (GFH32_08100).
2) Citrate <=> Isocitrate. Citrate <=> cis-Aconitate + H2O (R01325, EC 4.2.1.3). Catalysed by aconitate hydratase: GFH32_10820. Then: Isocitrate <=> cis-Aconitate + H2O (R01900, EC 4.2.1.3). Catalysed by aconitate hydratase: GFH32_10820. Alternatively: Citrate <=> Isocitrate (R01324, EC 4.2.1.3). Catalysed by aconitate hydratase: GFH32_10820.
3) Isocitrate <=> 2-Oxoglutarate. Isocitrate + NADP+ <=> Oxalosuccinate + NADPH + H+ (R01899, EC 1.1.1.42). Catalysed by isocitrate dehydrogenase: GFH32_09445, GFH32_10395. Then: Oxalosuccinate <=> 2-Oxoglutarate + CO2 (R00268, EC 1.1.1.42). Catalysed by isocitrate dehydrogenase: GFH32_09445, GFH32_10395. Alternatively: Isocitrate + NADP+ <=> 2-Oxoglutarate + CO2 + NADPH + H+ (R00267, EC 1.1.1.42). Catalysed by isocitrate dehydrogenase: GFH32_09445, GFH32_10395.
4) 2-Oxoglutarate + Enzyme N6-(lipoyl)lysine => [Dihydrolipoyllysine-residue succinyltransferase] S-succinyldihydrolipoyllysine. 2-Oxoglutarate + Thiamin diphosphate <=> 3-Carboxy-1-hydroxypropyl-ThPP + CO2 (R00621, EC 1.2.4.2). Catalysed by 2-oxoglutarate dehydrogenase E1 component: GFH32_05085. Then: 3-Carboxy-1-hydroxypropyl-ThPP + Enzyme N6-(lipoyl)lysine <=> [Dihydrolipoyllysine-residue succinyltransferase] S-succinyldihydrolipoyllysine + Thiamin diphosphate (R03316, EC 1.2.4.2). Catalysed by 2-oxoglutarate dehydrogenase E1 component: GFH32_05085. Alternatively: 2-Oxoglutarate + Enzyme N6-(lipoyl)lysine <=> [Dihydrolipoyllysine-residue succinyltransferase] S-succinyldihydrolipoyllysine + CO2 (R01700, EC 1.2.4.2). Catalysed by 2-oxoglutarate dehydrogenase E1 component: GFH32_05085.
5) [Dihydrolipoyllysine-residue succinyltransferase] S-succinyldihydrolipoyllysine => Succinyl-CoA + Enzyme N6-(dihydrolipoyl)lysine. Succinyl-CoA + Enzyme N6-(dihydrolipoyl)lysine <=> CoA + [Dihydrolipoyllysine-residue succinyltransferase] S-succinyldihydrolipoyllysine (R02570, EC 2.3.1.61). Catalysed by 2-oxoglutarate dehydrogenase E2 component (dihydrolipoamide succinyltransferase): GFH32_04150, odhB (GFH32_05080).
6) Enzyme N6-(dihydrolipoyl)lysine <=> Enzyme N6-(lipoyl)lysine. Enzyme N6-(dihydrolipoyl)lysine + NAD+ <=> Enzyme N6-(lipoyl)lysine + NADH + H+ (R07618, EC 1.8.1.4). Catalysed by dihydrolipoyl dehydrogenase: lpdA (GFH32_02860), lpdA (GFH32_02875).
7) Succinyl-CoA <=> Succinate. ATP + Succinate + CoA <=> ADP + Orthophosphate + Succinyl-CoA (R00405, EC 6.2.1.5). Catalysed by succinyl-CoA synthetase alpha subunit: sucD (GFH32_03995); succinyl-CoA synthetase beta subunit: sucC (GFH32_15515). Alternatively: Succinyl-CoA + Acetate <=> Acetyl-CoA + Succinate (R10343, EC 2.8.3.18). Catalysed by succinyl-CoA:acetate CoA-transferase: GFH32_04020.
8) Succinate <=> Fumarate. Quinone + Succinate <=> Hydroquinone + Fumarate (R02164, EC 1.3.5.1). Catalysed by succinate dehydrogenase flavoprotein subunit: sdhA (GFH32_15035); succinate dehydrogenase iron-sulfur subunit: GFH32_15040; succinate dehydrogenase cytochrome b subunit: GFH32_15030.
9) Fumarate <=> (S)-Malate. (S)-Malate <=> Fumarate + H2O (R01082, EC 4.2.1.2). Catalysed by fumarate hydratase, class II: fumC (GFH32_15680).
10) (S)-Malate <=> Oxaloacetate. (S)-Malate + NAD+ <=> Oxaloacetate + NADH + H+ (R00342, EC 1.1.1.37). Catalysed by malate dehydrogenase: GFH32_12690. Alternatively: (S)-Malate + Quinone <=> Oxaloacetate + Hydroquinone (R00361, EC 1.1.5.4). Catalysed by malate dehydrogenase (quinone): GFH32_06770.

Reaction sequence 3 (genes listed for only part of it):
1) GTP <=> Formamidopyrimidine nucleoside triphosphate. GTP + H2O <=> Formamidopyrimidine nucleoside triphosphate (R00428, EC 3.5.4.16). Catalysed by GTP cyclohydrolase IA: folE (GFH32_18005).
2) Formamidopyrimidine nucleoside triphosphate <=> 2,5-Diaminopyrimidine nucleoside triphosphate. Formamidopyrimidine nucleoside triphosphate + H2O <=> 2,5-Diaminopyrimidine nucleoside triphosphate + Formate (R05046, EC 3.5.4.16). Catalysed by GTP cyclohydrolase IA: folE.
3) 2,5-Diaminopyrimidine nucleoside triphosphate <=> 2,5-Diamino-6-(5'-triphosphoryl-3',4'-trihydroxy-2'-oxopentyl)-amino-4-oxopyrimidine (R05048, EC 3.5.4.16). Catalysed by GTP cyclohydrolase IA: folE.
4) 2,5-Diamino-6-(5'-triphosphoryl-3',4'-trihydroxy-2'-oxopentyl)-amino-4-oxopyrimidine <=> 7,8-Dihydroneopterin 3'-triphosphate. 7,8-Dihydroneopterin 3'-triphosphate + H2O <=> 2,5-Diamino-6-(5'-triphosphoryl-3',4'-trihydroxy-2'-oxopentyl)-amino-4-oxopyrimidine (R04639, EC 3.5.4.16). Catalysed by GTP cyclohydrolase IA: folE.
5) 7,8-Dihydroneopterin 3'-triphosphate <=> Dihydroneopterin phosphate. Reaction R04638. No gene is listed for this step.
6) Dihydroneopterin phosphate <=> 7,8-Dihydroneopterin. Reaction R04621. No gene is listed for this step.
Alternative to steps 5-6: 7,8-Dihydroneopterin 3'-triphosphate <=> 7,8-Dihydroneopterin. 7,8-Dihydroneopterin 3'-triphosphate + 3 H2O <=> 7,8-Dihydroneopterin + 3 Orthophosphate (R04620, EC 3.1.3.1). Catalysed by alkaline phosphatase: GFH32_05430.
7) 7,8-Dihydroneopterin <=> 6-(Hydroxymethyl)-7,8-dihydropterin. 7,8-Dihydroneopterin <=> Glycolaldehyde + 6-(Hydroxymethyl)-7,8-dihydropterin (R03504, EC 4.1.2.25). Catalysed by 7,8-dihydroneopterin aldolase/epimerase/oxygenase: folB (GFH32_05020).
8) 6-(Hydroxymethyl)-7,8-dihydropterin <=> 6-Hydroxymethyl-7,8-dihydropterin diphosphate. ATP + 6-(Hydroxymethyl)-7,8-dihydropterin <=> AMP + 6-Hydroxymethyl-7,8-dihydropterin diphosphate (R03503, EC 2.7.6.3). Catalysed by 2-amino-4-hydroxy-6-hydroxymethyldihydropteridine diphosphokinase: folK (GFH32_04635).
9) From the product of step 7: 6-(Hydroxymethyl)-7,8-dihydropterin <=> Dihydropteroate. 6-(Hydroxymethyl)-7,8-dihydropterin + 4-Aminobenzoate <=> Dihydropteroate + H2O (R03066, EC 2.5.1.15). Catalysed by dihydropteroate synthase: folP (GFH32_02345).
10) From the product of step 8: 6-Hydroxymethyl-7,8-dihydropterin diphosphate <=> Dihydropteroate. 6-Hydroxymethyl-7,8-dihydropterin diphosphate + 4-Aminobenzoate <=> Diphosphate + Dihydropteroate (R03067, EC 2.5.1.15). Catalysed by dihydropteroate synthase: folP.
11) Dihydropteroate <=> Dihydrofolate. ATP + Dihydropteroate + L-Glutamate <=> ADP + Orthophosphate + Dihydrofolate (R02237, EC 6.3.2.12, 6.3.2.17). Catalysed by dihydrofolate synthase / folylpolyglutamate synthase: GFH32_03805.
12) Dihydrofolate <=> Tetrahydrofolate. Tetrahydrofolate + NAD+ <=> Dihydrofolate + NADH + H+ (R00936, EC 1.5.1.3). Catalysed by dihydrofolate reductase: GFH32_13000. Alternatively: Tetrahydrofolate + NADP+ <=> Dihydrofolate + NADPH + H+ (R00939, EC 1.5.1.3). Catalysed by dihydrofolate reductase: GFH32_13000.

Reaction sequence 4:
1) Pyruvate <=> (S)-2-Acetolactate. (S)-2-Acetolactate + CO2 <=> 2 Pyruvate (R00226, EC 2.2.1.6). Catalysed by acetolactate synthase I/II/III large subunit: ilvB (GFH32_14825); acetolactate synthase I/III small subunit: ilvN (GFH32_14830).
2) (S)-2-Acetolactate <=> 3-Hydroxy-3-methyl-2-oxobutanoic acid (R05071, EC 1.1.1.86). Catalysed by ketol-acid reductoisomerase: ilvC (GFH32_14840).
3) 3-Hydroxy-3-methyl-2-oxobutanoic acid => (R)-2,3-Dihydroxy-3-methylbutanoate. (R)-2,3-Dihydroxy-3-methylbutanoate + NADP+ <=> 3-Hydroxy-3-methyl-2-oxobutanoic acid + NADPH + H+ (R04440, EC 1.1.1.86). Catalysed by ketol-acid reductoisomerase: ilvC.
Alternative to steps 2-3: (S)-2-Acetolactate => (R)-2,3-Dihydroxy-3-methylbutanoate. (R)-2,3-Dihydroxy-3-methylbutanoate + NADP+ <=> (S)-2-Acetolactate + NADPH + H+ (R04439, EC 1.1.1.86). Catalysed by ketol-acid reductoisomerase: ilvC.
4) (R)-2,3-Dihydroxy-3-methylbutanoate <=> 3-Methyl-2-oxobutanoic acid. (R)-2,3-Dihydroxy-3-methylbutanoate <=> 3-Methyl-2-oxobutanoic acid + H2O (R04441, EC 4.2.1.9). Catalysed by dihydroxy-acid dehydratase: ilvD (GFH32_08855), ilvD (GFH32_14820).
5) 3-Methyl-2-oxobutanoic acid <=> L-Valine. L-Valine + 2-Oxoglutarate <=> 3-Methyl-2-oxobutanoic acid + L-Glutamate (R01214, EC 2.6.1.42). Catalysed by branched-chain amino acid aminotransferase: GFH32_02625, GFH32_08505, GFH32_14815.
6) New starting compound: 2-Oxobutanoate <=> (S)-2-Aceto-2-hydroxybutanoate. Pyruvate + 2-Oxobutanoate <=> (S)-2-Aceto-2-hydroxybutanoate + CO2 (R08648, EC 2.2.1.6). Catalysed by acetolactate synthase I/II/III large subunit: ilvB; acetolactate synthase I/III small subunit: ilvN.
7) (S)-2-Aceto-2-hydroxybutanoate <=> (R)-3-Hydroxy-3-methyl-2-oxopentanoate (R05069, EC 1.1.1.86). Catalysed by ketol-acid reductoisomerase: ilvC.
8) (R)-3-Hydroxy-3-methyl-2-oxopentanoate => (R)-2,3-Dihydroxy-3-methylpentanoate. (R)-2,3-Dihydroxy-3-methylpentanoate + NADP+ <=> (R)-3-Hydroxy-3-methyl-2-oxopentanoate + NADPH + H+ (R05068, EC 1.1.1.86). Catalysed by ketol-acid reductoisomerase: ilvC.
9) (R)-2,3-Dihydroxy-3-methylpentanoate <=> (S)-3-Methyl-2-oxopentanoic acid. (R)-2,3-Dihydroxy-3-methylpentanoate <=> (S)-3-Methyl-2-oxopentanoic acid + H2O (R05070, EC 4.2.1.9). Catalysed by dihydroxy-acid dehydratase: ilvD.
10) (S)-3-Methyl-2-oxopentanoic acid <=> L-Isoleucine. L-Isoleucine + 2-Oxoglutarate <=> (S)-3-Methyl-2-oxopentanoic acid + L-Glutamate (R02199, EC 2.6.1.42). Catalysed by branched-chain amino acid aminotransferase: GFH32_02625, GFH32_08505, GFH32_14815.

Reaction sequence 5:
1) 5-Phospho-alpha-D-ribose 1-diphosphate + L-Glutamine <=> 5-Phosphoribosylamine. 5-Phosphoribosylamine + Diphosphate + L-Glutamate <=> L-Glutamine + 5-Phospho-alpha-D-ribose 1-diphosphate + H2O (R01072, EC 2.4.2.14). Catalysed by amidophosphoribosyltransferase: GFH32_05490.
2) 5-Phosphoribosylamine <=> 5'-Phosphoribosylglycinamide. ATP + 5-Phosphoribosylamine + Glycine <=> ADP + Orthophosphate + 5'-Phosphoribosylglycinamide (R04144, EC 6.3.4.13). Catalysed by phosphoribosylamine---glycine ligase: purD (GFH32_00275).
3) 5'-Phosphoribosylglycinamide <=> 5'-Phosphoribosyl-N-formylglycinamide. 10-Formyltetrahydrofolate + 5'-Phosphoribosylglycinamide <=> Tetrahydrofolate + 5'-Phosphoribosyl-N-formylglycinamide (R04325, EC 2.1.2.2). Catalysed by phosphoribosylglycinamide formyltransferase 1: purN (GFH32_13435).
4) 5'-Phosphoribosyl-N-formylglycinamide <=> 2-(Formamido)-N1-(5'-phosphoribosyl)acetamidine. ATP + 5'-Phosphoribosyl-N-formylglycinamide + L-Glutamine + H2O <=> ADP + Orthophosphate + 2-(Formamido)-N1-(5'-phosphoribosyl)acetamidine + L-Glutamate (R04463, EC 6.3.5.3). Catalysed by phosphoribosylformylglycinamidine synthase: purL (GFH32_05265).
5) 2-(Formamido)-N1-(5'-phosphoribosyl)acetamidine <=> Aminoimidazole ribotide. ATP + 2-(Formamido)-N1-(5'-phosphoribosyl)acetamidine <=> ADP + Orthophosphate + Aminoimidazole ribotide (R04208, EC 6.3.3.1). Catalysed by phosphoribosylformylglycinamidine cyclo-ligase: GFH32_13460.
6) Aminoimidazole ribotide <=> 5-Carboxyamino-1-(5-phospho-D-ribosyl)imidazole. ATP + Aminoimidazole ribotide + HCO3- <=> ADP + Orthophosphate + 5-Carboxyamino-1-(5-phospho-D-ribosyl)imidazole (R07404, EC 6.3.4.18). Catalysed by 5-(carboxyamino)imidazole ribonucleotide synthase: GFH32_03325.
7) 5-Carboxyamino-1-(5-phospho-D-ribosyl)imidazole <=> 1-(5-Phospho-D-ribosyl)-5-amino-4-imidazolecarboxylate (R07405, EC 5.4.99.18). Catalysed by 5-(carboxyamino)imidazole ribonucleotide mutase: purE (GFH32_03330).
8) 1-(5-Phospho-D-ribosyl)-5-amino-4-imidazolecarboxylate <=> 1-(5'-Phosphoribosyl)-5-amino-4-(N-succinocarboxamide)-imidazole. ATP + 1-(5-Phospho-D-ribosyl)-5-amino-4-imidazolecarboxylate + L-Aspartate <=> ADP + Orthophosphate + 1-(5'-Phosphoribosyl)-5-amino-4-(N-succinocarboxamide)-imidazole (R04591, EC 6.3.2.6). Catalysed by phosphoribosylaminoimidazole-succinocarboxamide synthase: GFH32_02110.
9) 1-(5'-Phosphoribosyl)-5-amino-4-(N-succinocarboxamide)-imidazole <=> 1-(5'-Phosphoribosyl)-5-amino-4-imidazolecarboxamide. 1-(5'-Phosphoribosyl)-5-amino-4-(N-succinocarboxamide)-imidazole <=> Fumarate + 1-(5'-Phosphoribosyl)-5-amino-4-imidazolecarboxamide (R04559, EC 4.3.2.2). Catalysed by adenylosuccinate lyase: purB (GFH32_04180).
10) 1-(5'-Phosphoribosyl)-5-amino-4-imidazolecarboxamide <=> 1-(5'-Phosphoribosyl)-5-formamido-4-imidazolecarboxamide. 10-Formyltetrahydrofolate + 1-(5'-Phosphoribosyl)-5-amino-4-imidazolecarboxamide <=> Tetrahydrofolate + 1-(5'-Phosphoribosyl)-5-formamido-4-imidazolecarboxamide (R04560, EC 2.1.2.3). Catalysed by phosphoribosylaminoimidazolecarboxamide formyltransferase / IMP cyclohydrolase: purH (GFH32_13445).
11) 1-(5'-Phosphoribosyl)-5-formamido-4-imidazolecarboxamide <=> IMP. IMP + H2O <=> 1-(5'-Phosphoribosyl)-5-formamido-4-imidazolecarboxamide (R01127, EC 3.5.4.10). Catalysed by phosphoribosylaminoimidazolecarboxamide formyltransferase / IMP cyclohydrolase: purH.

Reaction sequence 6:
1) L-Glutamate <=> L-Glutamyl-tRNA(Glu). tRNA(Glu) + L-Glutamate + ATP <=> L-Glutamyl-tRNA(Glu) + Diphosphate + AMP (R05578, EC 6.1.1.17). Catalysed by glutamyl-tRNA synthetase: GFH32_01845.
2) L-Glutamyl-tRNA(Glu) <=> (S)-4-Amino-5-oxopentanoate. L-Glutamyl-tRNA(Glu) + NADPH + H+ <=> (S)-4-Amino-5-oxopentanoate + tRNA(Glu) + NADP+ (R04109, EC 1.2.1.70). Catalysed by glutamyl-tRNA reductase: hemA (GFH32_02775).
3) (S)-4-Amino-5-oxopentanoate <=> 5-Aminolevulinate. 5-Aminolevulinate <=> (S)-4-Amino-5-oxopentanoate (R02272, EC 5.4.3.8). Catalysed by glutamate-1-semialdehyde 2,1-aminomutase: GFH32_12210, hemL (GFH32_15520), GFH32_16790.
4) 5-Aminolevulinate <=> Porphobilinogen. 2 5-Aminolevulinate <=> Porphobilinogen + 2 H2O (R00036, EC 4.2.1.24). Catalysed by porphobilinogen synthase: hemB (GFH32_02765).
5) Porphobilinogen <=> Hydroxymethylbilane. 4 Porphobilinogen + H2O <=> Hydroxymethylbilane + 4 Ammonia (R00084, EC 2.5.1.61). Catalysed by hydroxymethylbilane synthase: hemC (GFH32_02770).
6) Hydroxymethylbilane <=> Uroporphyrinogen III. Hydroxymethylbilane <=> Uroporphyrinogen III + H2O (R03165, EC 4.2.1.75). Catalysed by uroporphyrinogen-III synthase: GFH32_15955.
7) Uroporphyrinogen III <=> Coproporphyrinogen III. Uroporphyrinogen III <=> Coproporphyrinogen III + 4 CO2 (R03197, EC 4.1.1.37). Catalysed by uroporphyrinogen decarboxylase: hemE (GFH32_14195).
8) Coproporphyrinogen III <=> Protoporphyrinogen IX. Coproporphyrinogen III + Oxygen <=> Protoporphyrinogen IX + 2 CO2 + 2 H2O (R03220, EC 1.3.3.3). Catalysed by coproporphyrinogen III oxidase: hemF (GFH32_10725). Alternatively: Coproporphyrinogen III + 2 S-Adenosyl-L-methionine <=> Protoporphyrinogen IX + 2 CO2 + 2 L-Methionine + 2 5'-Deoxyadenosine (R06895, EC 1.3.98.3). Catalysed by oxygen-independent coproporphyrinogen III oxidase: hemN (GFH32_13155).
9) Protoporphyrinogen IX <=> Protoporphyrin. Protoporphyrinogen IX + 3 Acceptor <=> Protoporphyrin + 3 Reduced acceptor (R12605, EC 1.3.99.-). Catalysed by protoporphyrinogen IX oxidase: GFH32_14190.
10) Protoporphyrin <=> Heme. Protoporphyrin + Fe2+ <=> Heme + 2 H+ (R00310, EC 4.98.1.1). Catalysed by protoporphyrin/coproporphyrin ferrochelatase: GFH32_16715.

Reaction sequence 7:
1) 5-Phospho-alpha-D-ribose 1-diphosphate <=> 1-(5-Phospho-D-ribosyl)-ATP. 1-(5-Phospho-D-ribosyl)-ATP + Diphosphate <=> ATP + 5-Phospho-alpha-D-ribose 1-diphosphate (R01071, EC 2.4.2.17). Catalysed by ATP phosphoribosyltransferase: GFH32_11440.
2) 1-(5-Phospho-D-ribosyl)-ATP <=> Phosphoribosyl-AMP. 1-(5-Phospho-D-ribosyl)-ATP + H2O <=> Phosphoribosyl-AMP + Diphosphate (R04035, EC 3.6.1.31). Catalysed by phosphoribosyl-AMP cyclohydrolase / phosphoribosyl-ATP pyrophosphohydrolase: GFH32_02150.
3) Phosphoribosyl-AMP <=> 5-(5-Phospho-D-ribosylaminoformimino)-1-(5-phosphoribosyl)-imidazole-4-carboxamide. Phosphoribosyl-AMP + H2O <=> 5-(5-Phospho-D-ribosylaminoformimino)-1-(5-phosphoribosyl)-imidazole-4-carboxamide (R04037, EC 3.5.4.19). Catalysed by phosphoribosyl-AMP cyclohydrolase / phosphoribosyl-ATP pyrophosphohydrolase: GFH32_02150.
4) 5-(5-Phospho-D-ribosylaminoformimino)-1-(5-phosphoribosyl)-imidazole-4-carboxamide <=> N-(5'-Phospho-D-1'-ribulosylformimino)-5-amino-1-(5''-phospho-D-ribosyl)-4-imidazolecarboxamide (R04640, EC 5.3.1.16). Catalysed by phosphoribosylformimino-5-aminoimidazole carboxamide ribotide isomerase: GFH32_02140.
5) N-(5'-Phospho-D-1'-ribulosylformimino)-5-amino-1-(5''-phospho-D-ribosyl)-4-imidazolecarboxamide <=> D-erythro-1-(Imidazol-4-yl)glycerol 3-phosphate. N-(5'-Phospho-D-1'-ribulosylformimino)-5-amino-1-(5''-phospho-D-ribosyl)-4-imidazolecarboxamide + L-Glutamine <=> D-erythro-1-(Imidazol-4-yl)glycerol 3-phosphate + 1-(5'-Phosphoribosyl)-5-amino-4-imidazolecarboxamide + L-Glutamate (R04558, EC 4.3.2.10). Catalysed by imidazole glycerol-phosphate synthase subunit HisF: hisF (GFH32_02145); imidazole glycerol-phosphate synthase subunit HisH: hisH (GFH32_02135).
6) D-erythro-1-(Imidazol-4-yl)glycerol 3-phosphate <=> 3-(Imidazol-4-yl)-2-oxopropyl phosphate. D-erythro-1-(Imidazol-4-yl)glycerol 3-phosphate <=> 3-(Imidazol-4-yl)-2-oxopropyl phosphate + H2O (R03457, EC 4.2.1.19). Catalysed by imidazoleglycerol-phosphate dehydratase / histidinol-phosphatase: hisB (GFH32_02130).
7) 3-(Imidazol-4-yl)-2-oxopropyl phosphate <=> L-Histidinol phosphate. L-Histidinol phosphate + 2-Oxoglutarate <=> 3-(Imidazol-4-yl)-2-oxopropyl phosphate + L-Glutamate (R03243, EC 2.6.1.9). Catalysed by histidinol-phosphate aminotransferase: hisC (GFH32_02125).
8) L-Histidinol phosphate <=> L-Histidinol. L-Histidinol phosphate + H2O <=> L-Histidinol + Orthophosphate (R03013, EC 3.1.3.15). Catalysed by imidazoleglycerol-phosphate dehydratase / histidinol-phosphatase: hisB.
9) L-Histidinol <=> L-Histidinal. L-Histidinol + NAD+ <=> L-Histidinal + NADH + H+ (R03012, EC 1.1.1.23). Catalysed by histidinol dehydrogenase: hisD (GFH32_11445).
10) L-Histidinal <=> L-Histidine. L-Histidinal + H2O + NAD+ <=> L-Histidine + NADH + H+ (R01163, EC 1.1.1.23). Catalysed by histidinol dehydrogenase: hisD.

Reaction sequence 8:
1) D-Glyceraldehyde 3-phosphate + Pyruvate <=> 1-Deoxy-D-xylulose 5-phosphate. Pyruvate + D-Glyceraldehyde 3-phosphate <=> 1-Deoxy-D-xylulose 5-phosphate + CO2 (R05636, EC 2.2.1.7). Catalysed by 1-deoxy-D-xylulose-5-phosphate synthase: GFH32_18160.
2) 1-Deoxy-D-xylulose 5-phosphate <=> 2-C-Methyl-D-erythritol 4-phosphate. 2-C-Methyl-D-erythritol 4-phosphate + NADP+ <=> 1-Deoxy-D-xylulose 5-phosphate + NADPH + H+ (R05688, EC 1.1.1.267). Catalysed by 1-deoxy-D-xylulose-5-phosphate reductoisomerase: GFH32_13390.
3) 2-C-Methyl-D-erythritol 4-phosphate <=> 4-(Cytidine 5'-diphospho)-2-C-methyl-D-erythritol. 2-C-Methyl-D-erythritol 4-phosphate + CTP <=> 4-(Cytidine 5'-diphospho)-2-C-methyl-D-erythritol + Diphosphate (R05633, EC 2.7.7.60). Catalysed by 2-C-methyl-D-erythritol 4-phosphate cytidylyltransferase: GFH32_06435.
4) 4-(Cytidine 5'-diphospho)-2-C-methyl-D-erythritol <=> 2-Phospho-4-(cytidine 5'-diphospho)-2-C-methyl-D-erythritol. 4-(Cytidine 5'-diphospho)-2-C-methyl-D-erythritol + ATP <=> 2-Phospho-4-(cytidine 5'-diphospho)-2-C-methyl-D-erythritol + ADP (R05634, EC 2.7.1.148). Catalysed by 4-diphosphocytidyl-2-C-methyl-D-erythritol kinase: GFH32_10020.
5) 2-Phospho-4-(cytidine 5'-diphospho)-2-C-methyl-D-erythritol <=> 2-C-Methyl-D-erythritol 2,4-cyclodiphosphate. 2-Phospho-4-(cytidine 5'-diphospho)-2-C-methyl-D-erythritol <=> 2-C-Methyl-D-erythritol 2,4-cyclodiphosphate + CMP (R05637, EC 4.6.1.12). Catalysed by 2-C-methyl-D-erythritol 2,4-cyclodiphosphate synthase: GFH32_14580.
6) 2-C-Methyl-D-erythritol 2,4-cyclodiphosphate <=> 1-Hydroxy-2-methyl-2-butenyl 4-diphosphate. 2-C-Methyl-D-erythritol 2,4-cyclodiphosphate + 2 Reduced ferredoxin <=> 1-Hydroxy-2-methyl-2-butenyl 4-diphosphate + H2O + 2 Oxidized ferredoxin (R08689, EC 1.17.7.1). Catalysed by (E)-4-hydroxy-3-methylbut-2-enyl-diphosphate synthase: ispG (GFH32_14390). Alternatively: 1-Hydroxy-2-methyl-2-butenyl 4-diphosphate + H2O + Oxidized flavodoxin <=> 2-C-Methyl-D-erythritol 2,4-cyclodiphosphate + Reduced flavodoxin (R10859, EC 1.17.7.3). Catalysed by (E)-4-hydroxy-3-methylbut-2-enyl-diphosphate synthase: ispG.
7) 1-Hydroxy-2-methyl-2-butenyl 4-diphosphate <=> Isopentenyl diphosphate. 1-Hydroxy-2-methyl-2-butenyl 4-diphosphate + 2 Reduced ferredoxin + 2 H+ <=> Isopentenyl diphosphate + 2 Oxidized ferredoxin + H2O (R05884, EC 1.17.7.4). Catalysed by 4-hydroxy-3-methylbut-2-en-1-yl diphosphate reductase: GFH32_16720.
8) Isopentenyl diphosphate <=> Dimethylallyl diphosphate (R01123, EC 5.3.3.2). Catalysed by isopentenyl-diphosphate Delta-isomerase: GFH32_11250.

Reaction sequence 9:
1) L-Aspartate <=> 4-Phospho-L-aspartate. ATP + L-Aspartate <=> ADP + 4-Phospho-L-aspartate (R00480, EC 2.7.2.4). Catalysed by aspartate kinase: GFH32_06805, GFH32_08170; bifunctional aspartokinase / homoserine dehydrogenase 1: thrA (GFH32_14040).
2) 4-Phospho-L-aspartate <=> L-Aspartate 4-semialdehyde. L-Aspartate 4-semialdehyde + Orthophosphate + NADP+ <=> 4-Phospho-L-aspartate + NADPH + H+ (R02291, EC 1.2.1.11). Catalysed by aspartate-semialdehyde dehydrogenase: GFH32_01590.
3) L-Aspartate 4-semialdehyde <=> (2S,4S)-4-Hydroxy-2,3,4,5-tetrahydrodipicolinate. L-Aspartate 4-semialdehyde + Pyruvate <=> (2S,4S)-4-Hydroxy-2,3,4,5-tetrahydrodipicolinate + H2O (R10147, EC 4.3.3.7). Catalysed by 4-hydroxy-tetrahydrodipicolinate synthase: GFH32_05725.
4) (2S,4S)-4-Hydroxy-2,3,4,5-tetrahydrodipicolinate <=> 2,3,4,5-Tetrahydrodipicolinate. 2,3,4,5-Tetrahydrodipicolinate + NAD+ + H2O <=> (2S,4S)-4-Hydroxy-2,3,4,5-tetrahydrodipicolinate + NADH + H+ (R04198, EC 1.17.1.8). Catalysed by 4-hydroxy-tetrahydrodipicolinate reductase: dapB (GFH32_01790). Alternatively: 2,3,4,5-Tetrahydrodipicolinate + NADP+ + H2O <=> (2S,4S)-4-Hydroxy-2,3,4,5-tetrahydrodipicolinate + NADPH + H+ (R04199, EC 1.17.1.8). Catalysed by 4-hydroxy-tetrahydrodipicolinate reductase: dapB.
5) 2,3,4,5-Tetrahydrodipicolinate <=> LL-2,6-Diaminoheptanedioate. LL-2,6-Diaminoheptanedioate + 2-Oxoglutarate <=> 2,3,4,5-Tetrahydrodipicolinate + L-Glutamate + H2O (R07613, EC 2.6.1.83). Catalysed by LL-diaminopimelate aminotransferase: GFH32_06705.
6) LL-2,6-Diaminoheptanedioate <=> meso-2,6-Diaminoheptanedioate (R02735, EC 5.1.1.7). Catalysed by diaminopimelate epimerase: GFH32_01880.

This pathway is Metabolic pathways - Sphingobacterium zhuxiongii.
KEGG pathway sphe01100
Class: Pathway map
